One subsystem of AGORA2 Bacillus cereus VD169, a genome-scale metabolic model of Bacillus cereus VD169, version 2.01: 4 reactions and 6 genes.

1. Acetyl-CoA:cortisol O-acetyltransferase
   Acetyl-CoA + cortisol <-> CoA + Hydrocortisone acetate  (cytosol)
   Genes: WP_000476497.1

2. 3alpha,7alpha,24-trihydroxy-5beta-cholestanoyl-CoA oxidoreductase (NAD)
   25(S)-trihydroxycoprostanoyl-CoA + NAD+ <-> 3a,7a-Dihydroxy-5b-24-oxocholestanoyl-CoA + H+ + NADH  (cytosol)
   Genes: IKA_RS24070

3. cholesterol ester acylhydrolase
   H2O + cholesterol ester <-> R total 2 position + cholesterol + H+  (cytosol)
   Genes: WP_000505353.1 or IKA_RS27060 or IKA_RS11760

4. ergosterol:NADP+ D24(241)-oxidoreductase
   Ergosterol + NADP+ <-> Ergosta-5,7,22,24,(28)-tetraen-3beta-ol + H+ + NADPH  (cytosol)
   Genes: WP_000008031.1

Genes: WP_000476497.1, IKA_RS24070, WP_000505353.1, IKA_RS27060, IKA_RS11760, WP_000008031.1

Subsystem: Steroid metabolism